Tyrosine metabolism in Methanoculleus marisnigri (strain ATCC 35101 / DSM 1498 / JR1)
Subsystem of Path2Models BMID000000141782, a genome-scale metabolic model of Methanoculleus marisnigri (strain ATCC 35101 / DSM 1498 / JR1). It holds 5 reactions and 6 genes.
The model assigns no subsystems; reactions are grouped by the KEGG pathway of their KEGG reaction, so a group may be only a fragment of its pathway. Arrows are two-way because the pipeline did not curate directions.

- H(+) + L-dopa zwitterion ⇌ CO(2) + dopamine in the intracellular. 3,4-Dihydroxy-L-phenylalanine carboxy-lyase (EC 4.1.1.25, 4.1.1.28), encoded by mfnA.
- H(+) + L-tyrosine zwitterion ⇌ CO(2) + tyramine in the intracellular. L-tyrosine carboxy-lyase (tyramine-forming) (EC 4.1.1.25, 4.1.1.28), encoded by mfnA or MetaCyc_GH7L_1892_MONOMER.
- 2-oxoglutarate + L-tyrosine zwitterion ⇌ 3-(4-hydroxyphenyl)pyruvate + L-glutamate in the intracellular. L-tyrosine:2-oxoglutarate aminotransferase (EC 2.6.1.1, 2.6.1.5, 2.6.1.57, 2.6.1.9), encoded by MEMAR_RS00290 or MEMAR_RS07370 or hisC or MetaCyc_GH7L_877_MONOMER.
- H(+) + H2O + dioxygen + L-tyrosine zwitterion ⇌ H(+) + NH4(+) + 3-(4-hydroxyphenyl)pyruvate + hydrogen peroxide in the intracellular. L-Tyrosine:oxygen oxidoreductase (deaminating) (EC 1.4.3.2), encoded by MEMAR_RS00290 or MEMAR_RS07370 or hisC.
- pyruvate + L-tyrosine zwitterion ⇌ 3-(4-hydroxyphenyl)pyruvate + L-alanine zwitterion in the intracellular. L-tyrosine:pyruvate aminotransferase (EC 2.6.1.58), encoded by MEMAR_RS00290 or MEMAR_RS07370 or hisC.